# Selenocompound metabolism - Rickettsia rickettsii Morgan
KEGG pathway rrm00450
Organism: Rickettsia rickettsii Morgan (Prokaryotes > Bacteria > Alphaproteobacteria > Rickettsia)
Projected from a reference pathway through KEGG orthologs, so not all of it need apply to this organism.
Class: Metabolism > Metabolism of other amino acids

[Reactions]
L-Selenomethionine => Selenomethionyl-tRNA(Met). ATP + L-Selenomethionine + tRNA(Met) <=> AMP + Diphosphate + Selenomethionyl-tRNA(Met) (R04773, EC 6.1.1.10). Catalysed by methionyl-tRNA synthetase: RRM_05480.
Selenite => Hydrogen selenide. Hydrogen selenide + 3 NADP+ + 3 H2O <=> Selenite + 3 NADPH + 5 H+ (R03596, EC 1.8.1.9). Catalysed by thioredoxin reductase (NADPH): RRM_03335, RRM_03440.
Methylselenic acid => Methaneselenol. 2 NADPH + 2 H+ + Methylselenic acid <=> 2 NADP+ + 2 H2O + Methaneselenol (R09372, EC 1.8.1.9). Catalysed by thioredoxin reductase (NADPH): RRM_03335, RRM_03440.
